Pathway: Inositol phosphate metabolism - Staphylococcus aureus MS4
KEGG pathway sams00562
Organism: Staphylococcus aureus MS4 (Prokaryotes > Bacteria > Bacilli > Staphylococcus)
Projected from a reference pathway through KEGG orthologs, so not all of it need apply to this organism.
Class: Metabolism > Carbohydrate metabolism

[Reactions]
1D-myo-Inositol 3-phosphate => myo-Inositol. 1D-myo-Inositol 3-phosphate + H2O <=> myo-Inositol + Orthophosphate (R01187, EC 3.1.3.25). Catalysed by myo-inositol-1(or 4)-monophosphatase: NI36_05320, NI36_11415.
1-Phosphatidyl-D-myo-inositol => Inositol 1-phosphate. 1-Phosphatidyl-D-myo-inositol + H2O <=> Inositol 1-phosphate + 1,2-Diacyl-sn-glycerol (R03332, EC 4.6.1.13). Catalysed by 1-phosphatidylinositol phosphodiesterase: NI36_00415.
Inositol 1-phosphate => myo-Inositol. Inositol 1-phosphate + H2O <=> myo-Inositol + Orthophosphate (R01185, EC 3.1.3.25). Catalysed by myo-inositol-1(or 4)-monophosphatase: NI36_05320, NI36_11415.
Glycerone phosphate => D-Glyceraldehyde 3-phosphate. D-Glyceraldehyde 3-phosphate <=> Glycerone phosphate (R01015, EC 5.3.1.1). Catalysed by triosephosphate isomerase (TIM): tpiA (NI36_03940).
myo-Inositol 4-phosphate => myo-Inositol. myo-Inositol 4-phosphate + H2O <=> myo-Inositol + Orthophosphate (R01186, EC 3.1.3.25). Catalysed by myo-inositol-1(or 4)-monophosphatase: NI36_05320, NI36_11415.
